model (chan-csu/OptForce_Bdoh): L-arginine biosynthesis I (via L-ornithine)
Organism: an organism or community that the file does not name
7 reactions and 9 genes.
The model file names no subsystems; reactions are grouped by the subsystem or pathway that their identifiers have in BiGG, VMH, KEGG or MetaCyc, so a group may be only a fragment of its pathway.

1. L-Citrulline:L-aspartate ligase (AMP-forming) (ARGSUCCINSYN-RXN)
   Citrulline + ATP + L-Aspartate => H+ + PPi + L-Argininosuccinate + AMP
   Genes: CLAU_2683

2. N-(L-Argininosuccinate) arginie-lyase (ARGSUCCINLYA-RXN)
   L-Argininosuccinate <=> L-Arginine + Fumarate
   Genes: CLAU_2684

3. Carbon-dioxide:L-glutamine amido-ligase (ADP-forming, (CARBPSYN-RXN)
   H2O + 2 ATP + L-Glutamine + H2CO3 => 2 H+ + Phosphate + 2 ADP + L-Glutamate + Carbamoylphosphate
   Genes: (CLAU_2444 and CLAU_2445) or (CLAU_0567 and CLAU_0568)

4. Acetyl-CoA:L-glutamate N-acetyltransferase (N-ACETYLTRANSFER-RXN)
   L-Glutamate + Acetyl-CoA <=> H+ + CoA + N-Acetyl-L-glutamate
   Genes: CLAU_0231

5. ATP:N-acetyl-L-glutamate 5-phosphotransferase (ACETYLGLUTKIN-RXN)
   ATP + N-Acetyl-L-glutamate <=> ADP + n-acetylglutamyl-phosphate
   Genes: CLAU_0230

6. N-Acetyl-L-glutamate-5-semialdehyde:NADP+ 5-oxidoreductase (N-ACETYLGLUTPREDUCT-RXN)
   H+ + NADPH + n-acetylglutamyl-phosphate => Phosphate + NADP + 2-Acetamido-5-oxopentanoate
   Genes: CLAU_0232

7. N2-Acetyl-L-ornithine:2-oxoglutarate aminotransferase (ACETYLORNTRANSAM-RXN)
   L-Glutamate + 2-Acetamido-5-oxopentanoate => 2-Oxoglutarate + N-Acetylornithine